Cardiolipin Biosynthesis CL(a-13:0/i-13:0/i-12:0/i-13:0) (SMP0045692, PW046598)

Organism: Homo sapiens
Category: Disease

Description
Cardiolipin (CL) is an important component of the inner mitochondrial membrane where it constitutes about 20% of the total lipid composition. It is essential for the optimal function of numerous enzymes that are involved in mitochondrial energy metabolism. (Wikipedia) Cardiolipin biosynthesis occurs mainly in the mitochondria, but there also exists an alternative synthesis route for CDP-diacylglycerol that takes place in the endoplasmic reticulum. This second route may supplement this pathway. All membrane-localized enzymes are coloured dark green in the image. First, dihydroxyacetone phosphate (or glycerone phosphate) from glycolysis is used by the cytosolic enzyme glycerol-3-phosphate dehydrogenase [NAD(+)] to synthesize sn-glycerol 3-phosphate. Second, the mitochondrial outer membrane enzyme glycerol-3-phosphate acyltransferase esterifies an acyl-group to the sn-1 position of sn-glycerol 3-phosphate to form 1-acyl-sn-glycerol 3-phosphate (lysophosphatidic acid or LPA). Third, the enzyme 1-acyl-sn-glycerol-3-phosphate acyltransferase converts LPA into phosphatidic acid (PA or 1,2-diacyl-sn-glycerol 3-phosphate) by esterifying an acyl-group to the sn-2 position of the glycerol backbone. PA is then transferred to the inner mitochondrial membrane to continue cardiolipin synthesis. Fourth, magnesium-dependent phosphatidate cytidylyltransferase catalyzes the conversion of PA into CDP-diacylglycerol. Fifth, CDP-diacylglycerol--glycerol-3-phosphate 3-phosphatidyltransferase synthesizes phosphatidylglycerophosphate (PGP). Sixth, phosphatidylglycerophosphatase and protein-tyrosine phosphatase dephosphorylates PGP to form phosphatidylglycerol (PG). Last, cardiolipin synthase catalyzes the synthesis of cardiolipin by transferring a phosphatidyl group from a second CDP-diacylglycerol to PG. It requires a divalent metal cation cofactor. Newly synthesized cardiolipins undergo remodeling, a process carried out by the enzyme tafazzin. A mutated tafazzin gene disrupts this post-synthetic remodeling and causes Barth syndrome (BTHS), an X-linked human disease (PMID: 16973164). BTHS patients seem to lack acyl specificity and consequently, many potential cardiolipin species can exist (PMID: 16226238).

Reactions and transport
1. NADH + Dihydroxyacetone phosphate + Hydrogen Ion => NAD + Glycerol 3-phosphate; enzyme: Glycerol-3-phosphate dehydrogenase [NAD(+)], cytoplasmic (GPD1)
2. Anteisotridecanoyl-CoA + Glycerol 3-phosphate => Coenzyme A + LPA(a-13:0/0:0); enzyme: Glycerol-3-phosphate acyltransferase 1, mitochondrial (GPAM)
3. LPA(a-13:0/0:0) + Isotridecanoyl-CoA => Coenzyme A + PA(a-13:0/i-13:0); enzyme: 1-acyl-sn-glycerol-3-phosphate acyltransferase epsilon (AGPAT5)
4. Cytidine triphosphate + PA(a-13:0/i-13:0) => CDP-DG(a-13:0/i-13:0) + Pyrophosphate; enzyme: Phosphatidate cytidylyltransferase 2 (CDS2); EC 2.7.7.41
5. CDP-DG(a-13:0/i-13:0) + Glycerol 3-phosphate => Cytidine monophosphate + PGP(a-13:0/i-13:0); enzyme: CDP-diacylglycerol--glycerol-3-phosphate 3-phosphatidyltransferase, mitochondrial (PGS1); EC 2.7.8.5
6. PGP(a-13:0/i-13:0) + Water => PG(a-13:0/i-13:0) + Phosphate; enzyme: Phosphatidylglycerophosphatase and protein-tyrosine phosphatase 1 (PTPMT1)
7. PG(a-13:0/i-13:0) + CDP-DG(i-12:0/i-13:0) => Cytidine monophosphate + CL(a-13:0/i-13:0/i-12:0/i-13:0); enzyme: Cardiolipin synthase (CRLS1)

Linked pathways
Glycolysis via Dihydroxyacetone phosphate

Proteins
Phosphatidate cytidylyltransferase 2 (CDS2, O95674); Cardiolipin synthase (CRLS1, Q9UJA2); CDP-diacylglycerol--glycerol-3-phosphate 3-phosphatidyltransferase, mitochondrial (PGS1, Q32NB8); Glycerol-3-phosphate acyltransferase 1, mitochondrial (GPAM, Q9HCL2); Glycerol-3-phosphate dehydrogenase [NAD(+)], cytoplasmic (GPD1, P21695); Phosphatidylglycerophosphatase and protein-tyrosine phosphatase 1 (PTPMT1, Q8WUK0); 1-acyl-sn-glycerol-3-phosphate acyltransferase epsilon (AGPAT5, Q9NUQ2)

Metabolites
Anteisotridecanoyl-CoA; CDP-DG(a-13:0/i-13:0); CDP-DG(i-12:0/i-13:0); CL(a-13:0/i-13:0/i-12:0/i-13:0); Coenzyme A; Cytidine monophosphate; Cytidine triphosphate; Dihydroxyacetone phosphate; Glycerol 3-phosphate; Hydrogen Ion; Isotridecanoyl-CoA; LPA(a-13:0/0:0); NAD; NADH; PA(a-13:0/i-13:0); PG(a-13:0/i-13:0); PGP(a-13:0/i-13:0); Phosphate; Pyrophosphate; Water

References
PMID 16678169, PMID 21173190, PMID 22409430, PMID 18238778, PMID 16460752, PMID 24549054, PMID 7772607, PMID 14702039, PMID 17974005